Cardiolipin Biosynthesis CL(18:2(9Z,12Z)/20:0/20:4(8Z,11Z,14Z,17Z)/22:1(13Z)) (SMP0099796, PW100819)

Organism: Drosophila melanogaster
Category: Metabolite Pathway / Metabolic

Steps
1. NADH + Dihydroxyacetone phosphate + Hydrogen Ion => NAD + Glycerol 3-phosphate; catalysed by Glycerol-3-phosphate dehydrogenase [NAD(+)], cytoplasmic (Gpdh)
2. Linoleoyl-CoA + Glycerol 3-phosphate => Coenzyme A + LPA(18:2(9Z,12Z)/0:0); catalysed by BcDNA.GH07066 (mino)
3. Eicosanoyl-CoA + LPA(18:2(9Z,12Z)/0:0) => Coenzyme A + PA(18:2(9Z,12Z)/20:0); catalysed by 1-acyl-sn-glycerol-3-phosphate acyltransferase (Agpat1)
4. Transport: PA(18:2(9Z,12Z)/20:0) [Mitochondrial Outer Membrane] => PA(18:2(9Z,12Z)/20:0) [Mitochondrial Inner Membrane]
5. PA(18:2(9Z,12Z)/20:0) + Cytidine triphosphate => CDP-DG(18:2(9Z,12Z)/20:0) + Pyrophosphate; catalysed by Phosphatidate cytidylyltransferase (CdsA-RA); EC 2.7.7.41
6. CDP-DG(18:2(9Z,12Z)/20:0) + Glycerol 3-phosphate => PGP(18:2(9Z,12Z)/20:0) + Cytidine monophosphate; catalysed by CDP-diacylglycerol--glycerol-3-phosphate 3-phosphatidyltransferase (PL D); EC 2.7.8.5
7. PGP(18:2(9Z,12Z)/20:0) + Water => PG(18:2(9Z,12Z)/20:0) + Phosphate; catalysed by Phosphatidylglycerophosphatase and protein-tyrosine phosphatase 1 (PTPMT1)
8. CDP-DG(20:4(8Z,11Z,14Z,17Z)/22:1(13Z)) + PG(18:2(9Z,12Z)/20:0) => Cytidine monophosphate + CL(18:2(9Z,12Z)/20:0/20:4(8Z,11Z,14Z,17Z)/22:1(13Z)); catalysed by Probable cardiolipin synthase (CMP-forming) (CLS)

Linked pathways
Glycolysis via Dihydroxyacetone phosphate

Proteins
Phosphatidate cytidylyltransferase (CdsA-RA, B6IDT4); BcDNA.GH07066 (mino, Q9Y137); 1-acyl-sn-glycerol-3-phosphate acyltransferase (Agpat1, Q9VYJ4); Glycerol-3-phosphate dehydrogenase [NAD(+)], cytoplasmic (Gpdh, Q9VML0); CDP-diacylglycerol--glycerol-3-phosphate 3-phosphatidyltransferase (PL D, Q9VE36); Phosphatidylglycerophosphatase and protein-tyrosine phosphatase 1 (PTPMT1, Q9VCI6); Probable cardiolipin synthase (CMP-forming) (CLS, Q9VBN4)

Metabolites
CDP-DG(18:2(9Z,12Z)/20:0); CDP-DG(20:4(8Z,11Z,14Z,17Z)/22:1(13Z)); CL(18:2(9Z,12Z)/20:0/20:4(8Z,11Z,14Z,17Z)/22:1(13Z)); Coenzyme A; Cytidine monophosphate; Cytidine triphosphate; Dihydroxyacetone phosphate; Eicosanoyl-CoA; Glycerol 3-phosphate; Hydrogen Ion; LPA(18:2(9Z,12Z)/0:0); Linoleoyl-CoA; NAD; NADH; PA(18:2(9Z,12Z)/20:0); PG(18:2(9Z,12Z)/20:0); PGP(18:2(9Z,12Z)/20:0); Phosphate; Pyrophosphate; Water

Summary
Cardiolipin (CL) is an important component of the inner mitochondrial membrane where it constitutes about 20% of the total lipid composition. It is essential for the optimal function of numerous enzymes that are involved in mitochondrial energy metabolism (Wikipedia). Cardiolipin biosynthesis occurs mainly in the mitochondria, but there also exists an alternative synthesis route for CDP-diacylglycerol that takes place in the endoplasmic reticulum. This second route may supplement this pathway. All membrane-localized enzymes are coloured dark green in the image. First, dihydroxyacetone phosphate (or glycerone phosphate) from glycolysis is used by the cytosolic enzyme glycerol-3-phosphate dehydrogenase [NAD(+)] to synthesize sn-glycerol 3-phosphate. Second, the mitochondrial outer membrane enzyme glycerol-3-phosphate acyltransferase esterifies an acyl-group to the sn-1 position of sn-glycerol 3-phosphate to form 1-acyl-sn-glycerol 3-phosphate (lysophosphatidic acid or LPA). Third, the enzyme 1-acyl-sn-glycerol-3-phosphate acyltransferase converts LPA into phosphatidic acid (PA or 1,2-diacyl-sn-glycerol 3-phosphate) by esterifying an acyl-group to the sn-2 position of the glycerol backbone. PA is then transferred to the inner mitochondrial membrane to continue cardiolipin synthesis. Fourth, magnesium-dependent phosphatidate cytidylyltransferase catalyzes the conversion of PA into CDP-diacylglycerol. Fifth, CDP-diacylglycerol--glycerol-3-phosphate 3-phosphatidyltransferase synthesizes phosphatidylglycerophosphate (PGP). Sixth, phosphatidylglycerophosphatase and protein-tyrosine phosphatase dephosphorylates PGP to form phosphatidylglycerol (PG). Last, cardiolipin synthase catalyzes the synthesis of cardiolipin by transferring a phosphatidyl group from a second CDP-diacylglycerol to PG. It requires a divalent metal cation cofactor.

References
PMID 21676256, PMID 22409430, PMID 21985965, PMID 10731132, PMID 12537568, PMID 12537572